Acylglycerides metabolism in Homo sapiens
Subsystem of blankName (QuantitativeBiology/ai-hackathon-humangem), a genome-scale metabolic model of Homo sapiens. It holds 21 reactions and 38 genes.

1. MAR00001, EC 3.1.1.34, 3.1.1.23
   chylomicron → chylomicron remnant + 77243 TAG-chylomicron pool  (extracellular)
   Genes: MGLL or ABHD12 or SDC1 or ABHD6 or LPL or GPIHBP1
   Evidence: PMID 3942763, 1279089, 5057882, 8728311, 16200213

2. triacylglycerol acylhydrolase, EC 3.1.1.34
   H2O + TAG-chylomicron pool → 1,2-diacylglycerol-chylomicron pool + fatty acid-chylomicron pool  (extracellular)
   Genes: LPL

3. 1,2-diacyl-sn-glycerol acylhydrolase, EC 3.1.1.3
   1,2-diacylglycerol-chylomicron pool + H2O → 1-acylglycerol-chylomicron pool + fatty acid-chylomicron pool  (extracellular)
   Genes: PNPLA4 or LIPE or PNPLA3 or LIPG or AADAC or DAGLA or DAGLB or LIPC or CEL or PNLIP or PNPLA2 or LIPF or PNLIPRP1 or PNLIPRP3 or PNLIPRP2
   Evidence: PMID 11040182, 1379598, 11812220, 15224187

4. 1-acylglycerol acylhydrolase, EC 3.1.1.23
   1-acylglycerol-chylomicron pool + H2O → glycerol + fatty acid-chylomicron pool  (cytosol)
   Genes: MGLL or ABHD12 or ABHD6
   Evidence: PMID 2318975, 15272052, 8526865, 889853, 9341166

5. sn-Glycerol-3-phosphate:(acceptor) 2-oxidoreductase, EC 1.1.5.3
   FAD + sn-glycerol-3-phosphate → DHAP + FADH2  (mitochondria)
   Genes: GPD2
   Evidence: PMID 11955283, 2115809, 2923620, 3338458, 340460, 8401296, 8549872, 8579375, 9171333, 9244403, 9559543, 7821823, 8687421, 8163052

6. 1,2-diacyl-sn-glycerol acylhydrolase, EC 3.1.1.3
   1,2-diacylglycerol-LD-PI pool + H2O → 1-acylglycerol-LD-PI pool + H+ + fatty acid pool  (cytosol)
   Genes: PNPLA4 or LIPE or PNPLA3 or LIPG or AADAC or DAGLA or DAGLB or LIPC or CEL or PNLIP or PNPLA2 or LIPF or PNLIPRP1 or PNLIPRP3 or PNLIPRP2
   Evidence: PMID 11812220, 15224187

7. 1-acylglycerol acylhydrolase, EC 3.1.1.23
   1-acylglycerol-LD-PI pool + H2O → glycerol + H+ + fatty acid pool  (cytosol)
   Genes: MGLL or ABHD12 or ABHD6
   Evidence: PMID 15272052, 8526865, 889853, 9341166

8. 1,2-diacyl-sn-glycerol acylhydrolase, EC 3.1.1.3
   1,2-diacylglycerol-LD-PC pool + H2O → 1-acylglycerol-LD-PC pool + H+ + fatty acid pool  (cytosol)
   Genes: PNPLA4 or LIPE or PNPLA3 or LIPG or AADAC or DAGLA or DAGLB or LIPC or CEL or PNLIP or PNPLA2 or LIPF or PNLIPRP1 or PNLIPRP3 or PNLIPRP2
   Evidence: PMID 11812220, 15224187

9. 1-acylglycerol acylhydrolase, EC 3.1.1.23
   1-acylglycerol-LD-PC pool + H2O → glycerol + H+ + fatty acid pool  (cytosol)
   Genes: MGLL or ABHD12 or ABHD6
   Evidence: PMID 15272052, 8526865, 889853, 9341166

10. 1,2-diacyl-sn-glycerol acylhydrolase, EC 3.1.1.3
   1,2-diacylglycerol-LD-PE pool + H2O → 1-acylglycerol-LD-PE pool + H+ + fatty acid pool  (cytosol)
   Genes: PNPLA4 or LIPE or PNPLA3 or LIPG or AADAC or DAGLA or DAGLB or LIPC or CEL or PNLIP or PNPLA2 or LIPF or PNLIPRP1 or PNLIPRP3 or PNLIPRP2
   Evidence: PMID 11812220, 15224187

11. 1-acylglycerol acylhydrolase, EC 3.1.1.23
   1-acylglycerol-LD-PE pool + H2O → glycerol + H+ + fatty acid pool  (cytosol)
   Genes: MGLL or ABHD12 or ABHD6
   Evidence: PMID 15272052, 8526865, 889853, 9341166

12. 1,2-diacyl-sn-glycerol acylhydrolase, EC 3.1.1.3
   1,2-diacylglycerol-LD-PS pool + H2O → 1-acylglycerol-LD-PS pool + H+ + fatty acid pool  (cytosol)
   Genes: PNPLA4 or LIPE or PNPLA3 or LIPG or AADAC or DAGLA or DAGLB or LIPC or CEL or PNLIP or PNPLA2 or LIPF or PNLIPRP1 or PNLIPRP3 or PNLIPRP2
   Evidence: PMID 11812220, 15224187

13. 1-acylglycerol acylhydrolase, EC 3.1.1.23
   1-acylglycerol-LD-PS pool + H2O → glycerol + H+ + fatty acid pool  (cytosol)
   Genes: MGLL or ABHD12 or ABHD6
   Evidence: PMID 15272052, 8526865, 889853, 9341166

14. 1,2-diacyl-sn-glycerol acylhydrolase, EC 3.1.1.3
   1,2-diacylglycerol-LD-SM pool + H2O → 1-acylglycerol-LD-SM pool + H+ + fatty acid pool  (cytosol)
   Genes: PNPLA4 or LIPE or PNPLA3 or LIPG or AADAC or DAGLA or DAGLB or LIPC or CEL or PNLIP or PNPLA2 or LIPF or PNLIPRP1 or PNLIPRP3 or PNLIPRP2
   Evidence: PMID 11812220, 15224187

15. 1-acylglycerol acylhydrolase, EC 3.1.1.23
   1-acylglycerol-LD-SM pool + H2O → glycerol + H+ + fatty acid pool  (cytosol)
   Genes: MGLL or ABHD12 or ABHD6
   Evidence: PMID 15272052, 8526865, 889853, 9341166

16. Acyl-CoA:glycerone-phosphate O-acyltransferase, EC 2.3.1.42
   DHAP + acyl-CoA pool → acylglycerone-phosphate + CoA  (cytosol)
   Genes: GNPAT

17. ATP:1,2-diacylglycerol 3-phosphotransferase, EC 2.7.1.107
   1,2-diacylglycerol-LD-TAG pool + ATP → ADP + H+ + phosphatidate-LD-TAG pool  (cytosol)
   Genes: DGKG or DGKA or DGKD or DGKH or DGKB or DGKQ or DGKZ or DGKE or DGKI or DGKK

18. acyl-CoA:1,2-diacyl-sn-glycerol O-acyltransferase, EC 2.3.1.20, 2.3.1.22
   1,2-diacylglycerol-LD-TAG pool + acyl-CoA pool → CoA + TAG-LD pool  (cytosol)
   Genes: DGAT2 or MOGAT3 or MOGAT1 or MOGAT2 or DGAT1
   Evidence: PMID 9789033

19. triacylglycerol acylhydrolase, EC 3.1.1.3
   H2O + TAG-LD pool → 1,2-diacylglycerol-LD-TAG pool + H+ + fatty acid pool  (cytosol)
   Genes: PNPLA4 or LIPE or PNPLA3 or LIPG or AADAC or DAGLA or DAGLB or LIPC or CEL or PNLIP or PNPLA2 or LIPF or PNLIPRP1 or PNLIPRP3 or PNLIPRP2
   Evidence: PMID 11812220, 15224187

20. 1,2-diacyl-sn-glycerol acylhydrolase, EC 3.1.1.3
   1,2-diacylglycerol-LD-TAG pool + H2O → 1-acylglycerol-LD-TG1 pool + H+ + fatty acid pool  (cytosol)
   Genes: PNPLA4 or LIPE or PNPLA3 or LIPG or AADAC or DAGLA or DAGLB or LIPC or CEL or PNLIP or PNPLA2 or LIPF or PNLIPRP1 or PNLIPRP3 or PNLIPRP2
   Evidence: PMID 11812220, 15224187

21. 1-acylglycerol acylhydrolase, EC 3.1.1.23
   1-acylglycerol-LD-TG1 pool + H2O → glycerol + H+ + fatty acid pool  (cytosol)
   Genes: MGLL or ABHD12 or ABHD6
   Evidence: PMID 15272052, 8526865, 889853, 9341166

Genes: MGLL, ABHD12, SDC1, ABHD6, LPL, GPIHBP1, PNPLA4, LIPE, PNPLA3, LIPG, AADAC, DAGLA, DAGLB, LIPC, CEL, PNLIP, PNPLA2, LIPF, PNLIPRP1, PNLIPRP3, PNLIPRP2, GPD2, DGKG, DGKA, DGKD, DGKH, DGKB, DGKQ, DGKZ, DGKE, DGKI, DGKK, DGAT2, MOGAT3, MOGAT1, MOGAT2, DGAT1, GNPAT